One subsystem of ecoli_k12_genome (kshitijtandon/fisabio-gapseq-workshop), a genome-scale metabolic model of an organism or community that the file does not name: 13 reactions and 8 genes.

1. CTP: 2-C-Methyl-D-erythritol 4-phosphate cytidylyltransferase, EC 2.7.7.60
   CTP + 2-C-methyl-D-erythritol4-phosphate <-> PPi + 4--cytidine5-diphospho-2-C-methyl-D-erythritol  (cytosol)
   Genes: NP_417227.1

2. ATP:4-(Cytidine 5'-diphospho)-2-C-methyl-D-erythritol 2-phosphotransferase, EC 2.7.1.148
   ATP + 4--cytidine5-diphospho-2-C-methyl-D-erythritol -> H+ + ADP + 2-phospho-4--cytidine5-diphospho-2-C-methyl-D-erythritol  (cytosol)
   Genes: NP_415726.1

3. 2-Phospho-4-(cytidine 5'-diphospho)-2-C-methyl-D-erythritol CMP-lyase (cyclizing), EC 4.6.1.12
   2-phospho-4--cytidine5-diphospho-2-C-methyl-D-erythritol -> CMP + 2-C-methyl-D-erythritol2-4-cyclodiphosphate  (cytosol)
   Genes: NP_417226.1

4. 2C-methyl-D-erythritol 2,4 cyclodiphosphate dehydratase, EC 1.17.7.3
   H+ + NADH + 2-C-methyl-D-erythritol2-4-cyclodiphosphate -> H2O + NAD + 1-Hydroxy-2-methyl-2-butenyl 4-diphosphate  (cytosol)
   Genes: NP_417010.1

5. isopentenyl-diphosphate:NAD(P)+ oxidoreductase, EC 1.17.7.4, 1.17.1.2
   H+ + NADPH + 1-Hydroxy-2-methyl-2-butenyl 4-diphosphate -> H2O + NADP + Isopentenyldiphosphate  (cytosol)
   Genes: NP_414570.1

6. Isopentenyl-diphosphate delta3-delta2-isomerase, EC 5.3.3.2
   Isopentenyldiphosphate <-> DMAPP  (cytosol)
   Genes: NP_417365.1

7. 1-hydroxy-2-methyl-2-(E)-butenyl 4-diphosphate reductase (dmpp), EC 1.17.7.4, 1.17.1.2
   H2O + NAD + DMAPP -> H+ + NADH + 1-Hydroxy-2-methyl-2-butenyl 4-diphosphate  (cytosol)
   Genes: NP_414570.1

8. dimethyallyl diphosphate:NADP+ oxidoreductase, EC 1.17.7.4, 1.17.1.2
   H+ + NADPH + 1-Hydroxy-2-methyl-2-butenyl 4-diphosphate -> H2O + NADP + DMAPP  (cytosol)
   Genes: NP_414570.1

9. isopentenyl-diphosphate:NAD+ oxidoreductase, EC 1.17.7.4, 1.17.1.2
   H+ + NADH + 1-Hydroxy-2-methyl-2-butenyl 4-diphosphate -> H2O + NAD + Isopentenyldiphosphate  (cytosol)
   Genes: NP_414570.1

10. (E)-4-hydroxy-3-methylbut-2-enyl-diphosphate synthase, EC 1.17.7.3
   2 H+ + 2-C-methyl-D-erythritol2-4-cyclodiphosphate + 2 Reducedferredoxin -> H2O + 1-Hydroxy-2-methyl-2-butenyl 4-diphosphate + 2 Oxidizedferredoxin  (cytosol)
   Genes: NP_417010.1

11. 1-Deoxy-D-xylulose-5-phosphate pyruvate-lyase (carboxylating), EC 2.2.1.7, 4.1.3.37
   H+ + Pyruvate + Glyceraldehyde3-phosphate -> CO2 + 1-deoxy-D-xylulose5-phosphate  (cytosol)
   Genes: NP_414954.1

12. 1-Deoxy-D-xylulose-5-phosphate isomeroreductase, EC 1.1.1.267
   NADP + 2-C-methyl-D-erythritol4-phosphate <-> H+ + NADPH + 1-deoxy-D-xylulose5-phosphate  (cytosol)
   Genes: NP_414715.1

13. Isopentenyl phosphate isomerase, EC 5.3.3.2
   Isopentenyl phosphate <-> DMAP  (cytosol)
   Genes: NP_417365.1

Genes: NP_417365.1, NP_417227.1, NP_415726.1, NP_414954.1, NP_417226.1, NP_414715.1, NP_414570.1, NP_417010.1

Subsystem: methylerythritol phosphate pathway I